Path2Models BMID000000142189: Tropane, piperidine and pyridine alkaloid biosynthesis
Organism: Candidatus Arthromitus sp. SFB-mouse-Yit
2 reactions and 1 gene.
The model assigns no subsystems; reactions are grouped by the KEGG pathway of their KEGG reaction, so a group may be only a fragment of its pathway. Arrows are two-way because the pipeline did not curate directions.

- 2-oxoglutarate + L-phenylalanine <=> keto-phenylpyruvate + L-glutamate in the intracellular. L-Phenylalanine:2-oxoglutarate aminotransferase (EC 2.6.1.1, 2.6.1.24, 2.6.1.42, 2.6.1.5, 2.6.1.57, 2.6.1.58, 2.6.1.60, 2.6.1.7, 2.6.1.9), encoded by MOUSESFB_0721.
- pyruvate + L-phenylalanine <=> keto-phenylpyruvate + L-alanine zwitterion in the intracellular. L-phenylalanine:pyruvate aminotransferase (EC 2.6.1.58), encoded by MOUSESFB_0721.